Valine, leucine and isoleucine degradation - Streptococcus sp. KHUD_010
KEGG pathway stkh00280
Organism: Streptococcus sp. KHUD_010 (Prokaryotes > Bacteria > Bacilli > Streptococcus)
Derived from the reference map by orthology, which does not show that the pathway is active here.
Only part of this genome's gene assignments is listed here.
Class: Metabolism > Amino acid metabolism

Reactions:
- Enzyme N6-(dihydrolipoyl)lysine => Enzyme N6-(lipoyl)lysine. Enzyme N6-(dihydrolipoyl)lysine + NAD+ <=> Enzyme N6-(lipoyl)lysine + NADH + H+ (R07618, EC 1.8.1.4). Catalysed by dihydrolipoyl dehydrogenase: lpdA (ABKA15_04250).
